long-chain fatty acid activation in an organism or community that the file does not name
Subsystem of 382_genome (pavan-kumar-s/community_modelling), a genome-scale metabolic model of an organism or community that the file does not name. It holds 33 reactions and 1 gene.

- ATP + CoA + Butyrate => PPi + H+ + AMP + Butyryl-CoA in the cytosol. Butanoate:CoA ligase (AMP-forming) (EC 6.2.1.3), encoded by NODE_1_369356_367674.
- ATP + CoA + Palmitate => PPi + H+ + AMP + Palmitoyl-CoA in the cytosol. Palmitate:CoA ligase (AMP-forming) (EC 6.2.1.3), encoded by NODE_1_369356_367674.
- ATP + CoA + fa1 => PPi + AMP + fa1coa in the cytosol. FACOAL140(ISO) (EC 6.2.1.3), encoded by NODE_1_369356_367674.
- ATP + CoA + fa4 => PPi + AMP + fa4coa in the cytosol. FACOAL150(anteiso) (EC 6.2.1.3), encoded by NODE_1_369356_367674.
- ATP + CoA + fa3 => PPi + AMP + fa3coa in the cytosol. FACOAL150(ISO) (EC 6.2.1.3), encoded by NODE_1_369356_367674.
- ATP + CoA + fa6 => PPi + AMP + fa6coa in the cytosol. FACOAL160(ISO) (EC 6.2.1.3), encoded by NODE_1_369356_367674.
- ATP + CoA + fa12 => PPi + AMP + fa12coa in the cytosol. FACOAL170(anteiso) (EC 6.2.1.3), encoded by NODE_1_369356_367674.
- ATP + CoA + fa11 => PPi + AMP + fa11coa in the cytosol. FACOAL170(ISO) (EC 6.2.1.3), encoded by NODE_1_369356_367674.
- ATP + CoA + Myristic acid => PPi + H+ + AMP + Myristoyl-CoA in the cytosol. acyl-coenzyme A ligase (EC 6.2.1.3), encoded by NODE_1_369356_367674.
- ATP [cytosol] + CoA [cytosol] + H+ [extracellular space] + Decanoate [extracellular space] => PPi [cytosol] + 2 H+ [cytosol] + AMP [cytosol] + Decanoyl-CoA [cytosol]. fatty-acid-CoA ligase (decanoate transport via vectoral Co-A coupling) (EC 6.2.1.3), encoded by NODE_1_369356_367674.
- ATP [cytosol] + CoA [cytosol] + H+ [extracellular space] + ddca [extracellular space] => PPi [cytosol] + 2 H+ [cytosol] + AMP [cytosol] + Lauroyl-CoA [cytosol]. fatty-acid-CoA ligase (dodecanoate transport via vectoral Co-A coupling) (EC 6.2.1.3), encoded by NODE_1_369356_367674.
- ATP [cytosol] + CoA [cytosol] + H+ [extracellular space] + Myristic acid [extracellular space] => PPi [cytosol] + 2 H+ [cytosol] + AMP [cytosol] + Myristoyl-CoA [cytosol]. fatty-acid-CoA ligase (tetradecanoate transport via vectoral Co-A coupling) (EC 6.2.1.3), encoded by NODE_1_369356_367674.
- ATP [cytosol] + CoA [cytosol] + H+ [extracellular space] + tetradecenoate [extracellular space] => PPi [cytosol] + H+ [cytosol] + AMP [cytosol] + Tetradecenoyl-CoA [cytosol]. fatty-acid-CoA ligase (tetradecenoate transport via vectoral Co-A coupling) (EC 6.2.1.3), encoded by NODE_1_369356_367674.
- ATP [cytosol] + CoA [cytosol] + H+ [extracellular space] + Palmitate [extracellular space] => PPi [cytosol] + 2 H+ [cytosol] + AMP [cytosol] + Palmitoyl-CoA [cytosol]. fatty-acid-CoA ligase (hexadecanoate transport via vectoral Co-A coupling) (EC 6.2.1.3), encoded by NODE_1_369356_367674.
- ATP [cytosol] + CoA [cytosol] + H+ [extracellular space] + hexadecenoate [extracellular space] => PPi [cytosol] + H+ [cytosol] + AMP [cytosol] + Hexadecenoyl-CoA [cytosol]. fatty-acid-CoA ligase (hexadecenoate transport via vectoral Co-A coupling) (EC 6.2.1.3), encoded by NODE_1_369356_367674.
- ATP [cytosol] + CoA [cytosol] + H+ [extracellular space] + ocdca [extracellular space] => PPi [cytosol] + 2 H+ [cytosol] + AMP [cytosol] + strcoa [cytosol]. fatty-acid-CoA ligase (octadecanoate transport via vectoral Co-A coupling) (EC 6.2.1.3), encoded by NODE_1_369356_367674.
- ATP [cytosol] + CoA [cytosol] + H+ [extracellular space] + octadecenoate [extracellular space] => PPi [cytosol] + H+ [cytosol] + AMP [cytosol] + Octadecenoyl-CoA [cytosol]. fatty-acid-CoA ligase (octadecenoate transport via vectoral Co-A coupling) (EC 6.2.1.3), encoded by NODE_1_369356_367674.
- ATP [cytosol] + CoA [cytosol] + H+ [extracellular space] + Hexanoate [extracellular space] => PPi [cytosol] + 2 H+ [cytosol] + AMP [cytosol] + Hexanoyl-CoA [cytosol]. fatty-acid-CoA ligase (hexanoate transport via vectoral Co-A coupling) (EC 6.2.1.3), encoded by NODE_1_369356_367674.
- ATP [cytosol] + CoA [cytosol] + H+ [extracellular space] + octanoate [extracellular space] => PPi [cytosol] + 2 H+ [cytosol] + AMP [cytosol] + Octanoyl-CoA [cytosol]. fatty-acid-CoA ligase (octanoate transport via vectoral Co-A coupling) (EC 6.2.1.3), encoded by NODE_1_369356_367674.
- ATP + CoA + octanoate => PPi + H+ + AMP + Octanoyl-CoA in the cytosol. octanoyl-CoA ligase (EC 6.2.1.3), encoded by NODE_1_369356_367674.
- ATP + CoA + octadecynoate => PPi + AMP + Octadecynoyl-CoA in the cytosol. fatty-acid--CoA ligase (octadecynoate) (EC 6.2.1.3), encoded by NODE_1_369356_367674.
- ATP + CoA + ocdca => PPi + H+ + AMP + strcoa in the cytosol. acyl-coenzyme A ligase (EC 6.2.1.3), encoded by NODE_1_369356_367674.
- ATP + CoA + ddca => PPi + H+ + AMP + Lauroyl-CoA in the cytosol. acyl-coenzyme A ligase (EC 6.2.1.3), encoded by NODE_1_369356_367674.
- ATP + CoA + Decanoate => PPi + H+ + AMP + Decanoyl-CoA in the cytosol. fatty-acid--CoA ligase (decanoate), peroxisomal (EC 6.2.1.3), encoded by NODE_1_369356_367674.
- ATP + CoA + Fatty acid (Iso-C16:1) <=> PPi + H+ + AMP + Iso-C16:1 CoA in the cytosol. fatty-acid--CoA ligase (Iso-C16:1) (EC 6.2.1.3), encoded by NODE_1_369356_367674.
- ATP + CoA + Fatty acid (Anteiso-C17:1) <=> PPi + H+ + AMP + Anteiso-C17:1 CoA in the cytosol. fatty-acid--CoA ligase (anteiso-C17:1) (EC 6.2.1.3), encoded by NODE_1_369356_367674.
- ATP + CoA + Fatty acid (Iso-C17:1) <=> PPi + H+ + AMP + Iso-C17:1 CoA in the cytosol. fatty-acid--CoA ligase (Iso-C17:1) (EC 6.2.1.3), encoded by NODE_1_369356_367674.
- ATP + CoA + fa1 => PPi + AMP + Iso-C14:0 CoA in the cytosol. fatty-acid--CoA ligase (Iso-C14:0) (EC 6.2.1.3), encoded by NODE_1_369356_367674.
- ATP + CoA + fa4 => PPi + AMP + Anteiso-C15:0 CoA in the cytosol. fatty-acid--CoA ligase (anteiso-C15:0) (EC 6.2.1.3), encoded by NODE_1_369356_367674.
- ATP + CoA + fa3 => PPi + AMP + Iso-C15:0 CoA in the cytosol. fatty-acid--CoA ligase (Iso-C15:0) (EC 6.2.1.3), encoded by NODE_1_369356_367674.
- ATP + CoA + fa6 => PPi + AMP + Iso-C16:0 CoA in the cytosol. fatty-acid--CoA ligase (Iso-C16:0) (EC 6.2.1.3), encoded by NODE_1_369356_367674.
- ATP + CoA + fa11 => PPi + AMP + Iso-C17:0 CoA in the cytosol. fatty-acid--CoA ligase (Iso-C17:0) (EC 6.2.1.3), encoded by NODE_1_369356_367674.
- ATP + CoA + Oleate => PPi + H+ + AMP + cis-octadec-9-enoyl-coa in the cytosol. acyl coa transferase (c18:1(c9)) (EC 6.2.1.3), encoded by NODE_1_369356_367674.